One subsystem of R_gnavus (DriesClose/Validation-PaRMMoSaHN), a genome-scale metabolic model of an organism or community that the file does not name: 5 reactions and 1 gene.

- NADP + 7beta-Hydroxysteroid ⇌ H+ + NADPH + 7-Oxosteroid in the cytosol. 7beta-Hydroxysteroid:NADP+ 7-oxidoreductase (EC 1.1.1.201), encoded by BPNJPA_00585.
- H+ + NADPH + 3alpha,12alpha-Dihydroxy-7-oxo-5beta-cholanate ⇌ NADP + Ursocholate in the cytosol. 7beta-hydroxysteroid dehydrogenase (EC 1.1.1.201), encoded by BPNJPA_00585.
- H+ + NADPH + (3alpha,5beta)-3-hydroxy-7-oxocholan-24-oate → NADP + Ursodiol in the cytosol. 7-hydroxysteroid dehydrogenase (EC 1.1.1.201), encoded by BPNJPA_00585.
- H+ [cytosol] + NADH [cytosol] + 3alpha,12alpha-Dihydroxy-7-oxo-5beta-cholanate [extracellular space] ⇌ NAD [cytosol] + Ursocholate [extracellular space]. 7-beta hydroxysteroid dehydrogenase, NAD+ dependent, ursocholate specific (EC 1.1.1.201), encoded by BPNJPA_00585.
- H+ [cytosol] + NADH [cytosol] + (3alpha,5beta)-3-hydroxy-7-oxocholan-24-oate [extracellular space] → NAD [cytosol] + Ursodiol [extracellular space]. 7-beta hydroxysteroid dehydrogenase, NAD+ dependent (EC 1.1.1.201), encoded by BPNJPA_00585.

Subsystem: PWY-8254